Tyrosine metabolism in Staphylococcus aureus M0424
Subsystem of AGORA2 Staphylococcus aureus M0424, a genome-scale metabolic model of Staphylococcus aureus M0424, version 2.01. It holds 3 reactions and 4 genes.

reaction | equation | compartment | EC | gene rule | PMID
prephenate dehydrogenase | Nicotinamide adenine dinucleotide + Prephenate -> 3-(4-hydroxyphenyl)pyruvate + Carbon dioxide + Nicotinamide adenine dinucleotide - reduced | cytosol | 1.3.1.12 | 1158530.3.1950_15.peg | -
Tyrosine Transaminase | 2-Oxoglutarate + L-tyrosine <-> 3-(4-hydroxyphenyl)pyruvate + L-glutamate | cytosol | 2.6.1.1, 2.6.1.5, 2.6.1.57, 2.6.1.9 | 1158530.3.1287_17.peg or 1158530.3.2581_21.peg | -
PrephenateNADP+ oxidoreductase(decarboxylating) | Nicotinamide adenine dinucleotide phosphate + Prephenate -> 3-(4-hydroxyphenyl)pyruvate + Carbon dioxide + Nicotinamide adenine dinucleotide phosphate - reduced | cytosol | 1.3.1.13 | UI9_RS13690 | -

Genes: 1158530.3.1950_15.peg, UI9_RS13690, 1158530.3.1287_17.peg, 1158530.3.2581_21.peg